One subsystem of KBase model GCF_000192865.1, a genome-scale metabolic model of Marinomonas mediterranea MMB-1: 52 reactions and 62 genes.
The model file names no subsystems; reactions are grouped by the subsystem or pathway that their identifiers have in BiGG, VMH, KEGG or MetaCyc, so a group may be only a fragment of its pathway.

reaction | equation | compartment | EC | gene rule | PMID
Transport of dicarboxylates, extracellular | H+ [extracellular space] + Fumarate [extracellular space] <=> H+ [cytosol] + Fumarate [cytosol] | several | 2.A.56.-.- | MARME_RS19175 and MARME_RS07140 and MARME_RS00320 and MARME_RS00155 and MARME_RS04630 | -
Transport of succinate, extracellular | Succinate [extracellular space] + H+ [extracellular space] <=> Succinate [cytosol] + H+ [cytosol] | several | 2.A.56.-.- | MARME_RS19175 and MARME_RS00155 and MARME_RS00320 and MARME_RS07140 and MARME_RS04630 | -
Lead (Pb+2) ABC transporter | H2O [cytosol] + ATP [cytosol] + Pb [cytosol] => ADP [cytosol] + Phosphate [cytosol] + H+ [cytosol] + Pb [extracellular space] | several | - | MARME_RS11185 | -
oligopeptide-transporting ATPase | H2O [cytosol] + ATP [cytosol] + L-alanylglycine [extracellular space] => ADP [cytosol] + Phosphate [cytosol] + H+ [cytosol] + L-alanylglycine [cytosol] | several | 3.6.3.23, 3.A.1.5.- | (MARME_RS04060 and MARME_RS14380 and MARME_RS20860) or MARME_RS20850 or MARME_RS20855 or (MARME_RS04040 and MARME_RS19000 and MARME_RS14360) or (MARME_RS00725 and MARME_RS21710 and MARME_RS21715 and MARME_RS20840) | -
Dipeptide transport via ABC system (ala-thr) | H2O [cytosol] + ATP [cytosol] + ala-L-Thr-L [extracellular space] => ADP [cytosol] + Phosphate [cytosol] + H+ [cytosol] + ala-L-Thr-L [cytosol] | several | 3.A.1.5.- | (MARME_RS04060 and MARME_RS14380 and MARME_RS20860) or MARME_RS20850 or MARME_RS20855 or (MARME_RS04040 and MARME_RS19000 and MARME_RS14360) or (MARME_RS21715 and MARME_RS21710 and MARME_RS00725 and MARME_RS20840) | -
phosphate ABC transporter permease protein | PPi [cytosol] + H+ [cytosol] => PPi [extracellular space] + H+ [extracellular space] | several | - | MARME_RS06690 | -
Dipeptide transport via ABC system (ala-glu) | H2O [cytosol] + ATP [cytosol] + ala-L-glu-L [extracellular space] => ADP [cytosol] + Phosphate [cytosol] + H+ [cytosol] + ala-L-glu-L [cytosol] | several | 3.A.1.5.- | (MARME_RS20860 and MARME_RS14380 and MARME_RS04060) or MARME_RS20850 or MARME_RS20855 or (MARME_RS04040 and MARME_RS19000 and MARME_RS14360) or (MARME_RS21710 and MARME_RS00725 and MARME_RS21715 and MARME_RS20840) | -
oligopeptide-transporting ATPase | H2O [cytosol] + ATP [cytosol] + Cys-Gly [extracellular space] => ADP [cytosol] + Phosphate [cytosol] + H+ [cytosol] + Cys-Gly [cytosol] | several | 3.6.3.23, 3.A.1.5.- | (MARME_RS04060 and MARME_RS14380 and MARME_RS20860) or MARME_RS20850 or MARME_RS20855 or (MARME_RS04040 and MARME_RS19000 and MARME_RS14360) or (MARME_RS00725 and MARME_RS21710 and MARME_RS21715 and MARME_RS20840) | -
Ammonia transport via diffusion | NH3 [extracellular space] <=> NH3 [cytosol] | several | - | MARME_RS06965 and MARME_RS01995 and MARME_RS19895 and MARME_RS17285 and MARME_RS10140 | -
oligopeptide-transporting ATPase | H2O [cytosol] + ATP [cytosol] + Gly-Met [extracellular space] => ADP [cytosol] + Phosphate [cytosol] + H+ [cytosol] + Gly-Met [cytosol] | several | 3.6.3.23, 3.A.1.5.- | (MARME_RS04060 and MARME_RS14380 and MARME_RS20860) or MARME_RS20850 or MARME_RS20855 or (MARME_RS04040 and MARME_RS19000 and MARME_RS14360) or (MARME_RS00725 and MARME_RS21710 and MARME_RS21715 and MARME_RS20840) | -
cytochrome oxidase bo3 (ubiquinol-8: 2.5 protons) | 0.5 O2 [cytosol] + 2.5 H+ [cytosol] + Ubiquinol-8 [cytosol] => H2O [cytosol] + 2.5 H+ [extracellular space] + Ubiquinone-8 [cytosol] | several | - | MARME_RS00735 or MARME_RS00745 or MARME_RS00750 or MARME_RS00740 or (MARME_RS01600 and MARME_RS13225 and MARME_RS01595 and MARME_RS13220) or (MARME_RS01065 and MARME_RS07580) or (MARME_RS09065 and MARME_RS09060) or (MARME_RS13210 and MARME_RS13205) | -
Hexadecanoate transport via proton symport | H+ [extracellular space] + Palmitate [extracellular space] <=> H+ [cytosol] + Palmitate [cytosol] | several | - | MARME_RS07980 | -
oligopeptide-transporting ATPase | H2O [cytosol] + ATP [cytosol] + ala-L-asp-L [extracellular space] => ADP [cytosol] + Phosphate [cytosol] + H+ [cytosol] + ala-L-asp-L [cytosol] | several | 3.6.3.23, 3.A.1.5.- | (MARME_RS04060 and MARME_RS14380 and MARME_RS20860) or MARME_RS20850 or MARME_RS20855 or (MARME_RS04040 and MARME_RS19000 and MARME_RS14360) or (MARME_RS21710 and MARME_RS00725 and MARME_RS21715 and MARME_RS20840) | -
Gly-Phe ABC transporters | H2O [cytosol] + ATP [cytosol] + Gly-Phe [extracellular space] => ADP [cytosol] + Phosphate [cytosol] + H+ [cytosol] + Gly-Phe [cytosol] | several | 3.A.1.5.- | (MARME_RS04060 and MARME_RS14380 and MARME_RS20860) or MARME_RS20850 or MARME_RS20855 or (MARME_RS04040 and MARME_RS19000 and MARME_RS14360) or (MARME_RS21715 and MARME_RS21710 and MARME_RS00725 and MARME_RS20840) | -
ferrichrome transport via ABC system | H2O [cytosol] + ATP [cytosol] + Ferrichrome [extracellular space] => ADP [cytosol] + Phosphate [cytosol] + H+ [cytosol] + Ferrichrome [cytosol] | several | - | MARME_RS13800 or MARME_RS20055 | -
L-alanine transport in via proton symport | L-Alanine [extracellular space] + H+ [extracellular space] <=> L-Alanine [cytosol] + H+ [cytosol] | several | - | MARME_RS06680 | -
Gly-Cys ABC transporters | H2O [cytosol] + ATP [cytosol] + Gly-Cys [extracellular space] => ADP [cytosol] + Phosphate [cytosol] + H+ [cytosol] + Gly-Cys [cytosol] | several | 3.A.1.5.- | (MARME_RS04060 and MARME_RS14380 and MARME_RS20860) or MARME_RS20850 or MARME_RS20855 or (MARME_RS04040 and MARME_RS19000 and MARME_RS14360) or (MARME_RS21715 and MARME_RS21710 and MARME_RS00725 and MARME_RS20840) | -
oligopeptide-transporting ATPase | H2O [cytosol] + ATP [cytosol] + Gly-Gln [extracellular space] => ADP [cytosol] + Phosphate [cytosol] + H+ [cytosol] + Gly-Gln [cytosol] | several | 3.6.3.23, 3.A.1.5.- | (MARME_RS20860 and MARME_RS14380 and MARME_RS04060) or MARME_RS20850 or MARME_RS20855 or (MARME_RS04040 and MARME_RS19000 and MARME_RS14360) or (MARME_RS21715 and MARME_RS21710 and MARME_RS00725 and MARME_RS20840) | -
iron (III) dicitrate transport via ABC system | H2O [cytosol] + ATP [cytosol] + 2 Citrate [extracellular space] + fe3 [extracellular space] => ADP [cytosol] + Phosphate [cytosol] + H+ [cytosol] + 2 Citrate [cytosol] + fe3 [cytosol] | several | - | MARME_RS07195 or (MARME_RS01950 and MARME_RS07205 and MARME_RS01945 and MARME_RS06540) or (MARME_RS07210 and MARME_RS06545) | -
D-alanine transport via proton symport | H+ [extracellular space] + D-Alanine [extracellular space] <=> H+ [cytosol] + D-Alanine [cytosol] | several | 2.A.3.1.- | MARME_RS06680 | -
cytosine transport in via proton symport | H+ [extracellular space] + Cytosine [extracellular space] <=> H+ [cytosol] + Cytosine [cytosol] | several | - | MARME_RS06465 | -
Mg2+-importing ATPase | H2O [cytosol] + ATP [cytosol] + Mg [extracellular space] => ADP [cytosol] + Phosphate [cytosol] + H+ [cytosol] + Mg [cytosol] | several | 3.6.3.2, 7.2.2.m | - | -
Na+/malate symporter | L-Malate [extracellular space] + Na+ [extracellular space] <=> L-Malate [cytosol] + Na+ [cytosol] | several | - | MARME_RS01925 | -
Maltose permease MAL31 | H+ [extracellular space] + L-Malate [extracellular space] <=> H+ [cytosol] + L-Malate [cytosol] | several | 2.A.56.-.- | MARME_RS01925 | -
monosaccharide-transporting ATPase | H2O [cytosol] + ATP [cytosol] + Thyminose [extracellular space] => ADP [cytosol] + Phosphate [cytosol] + H+ [cytosol] + Thyminose [cytosol] | several | 3.6.3.17 | MARME_RS08180 and MARME_RS08170 and MARME_RS08175 | -
Inorganic phosphate transporter | Phosphate [cytosol] + H+ [cytosol] => Phosphate [extracellular space] + H+ [extracellular space] | several | 2.A.20.-.- | MARME_RS06690 | -
Gly-Try ABC transporters | H2O [cytosol] + ATP [cytosol] + Gly-Tyr [extracellular space] => ADP [cytosol] + Phosphate [cytosol] + H+ [cytosol] + Gly-Tyr [cytosol] | several | 3.A.1.5.- | (MARME_RS04060 and MARME_RS14380 and MARME_RS20860) or MARME_RS20850 or MARME_RS20855 or (MARME_RS04040 and MARME_RS19000 and MARME_RS14360) or (MARME_RS21710 and MARME_RS00725 and MARME_RS21715 and MARME_RS20840) | -
Proton sodium antiport | H+ [cytosol] + Na+ [extracellular space] <=> H+ [extracellular space] + Na+ [cytosol] | several | - | MARME_RS06065 | -
Tetradecanoate transport via proton symport | H+ [extracellular space] + Myristic acid [extracellular space] <=> H+ [cytosol] + Myristic acid [cytosol] | several | - | MARME_RS07980 | -
chlorideion transport out via diffusion | Cl- [cytosol] <=> Cl- [extracellular space] | several | - | MARME_RS16060 | -
Transport of a-ketoglutarate, extracellular | 2-Oxoglutarate [extracellular space] + H+ [extracellular space] <=> 2-Oxoglutarate [cytosol] + H+ [cytosol] | several | 2.A.1.6.- | MARME_RS01925 | -
oligopeptide-transporting ATPase | H2O [cytosol] + ATP [cytosol] + Ala-Leu [extracellular space] => ADP [cytosol] + Phosphate [cytosol] + H+ [cytosol] + Ala-Leu [cytosol] | several | 3.6.3.23, 3.A.1.5.- | (MARME_RS04060 and MARME_RS14380 and MARME_RS20860) or MARME_RS20850 or MARME_RS20855 or (MARME_RS04040 and MARME_RS19000 and MARME_RS14360) or (MARME_RS00725 and MARME_RS21710 and MARME_RS21715 and MARME_RS20840) | -
oligopeptide-transporting ATPase | H2O [cytosol] + ATP [cytosol] + gly-asp-L [extracellular space] => ADP [cytosol] + Phosphate [cytosol] + H+ [cytosol] + gly-asp-L [cytosol] | several | 3.6.3.23 | (MARME_RS20860 and MARME_RS14380 and MARME_RS04060) or MARME_RS20850 or MARME_RS20855 or (MARME_RS04040 and MARME_RS19000 and MARME_RS14360) or (MARME_RS00725 and MARME_RS21710 and MARME_RS21715 and MARME_RS20840) | -
Fe(III)dicitrate-ABC transport | H2O [cytosol] + ATP [cytosol] + Fe(III)dicitrate [extracellular space] => ADP [cytosol] + Phosphate [cytosol] + H+ [cytosol] + Fe(III)dicitrate [cytosol] | several | 3.6.3.34, 7.2.2.r | MARME_RS06540 and MARME_RS01950 and MARME_RS07205 and MARME_RS07195 and MARME_RS01945 | -
Dipeptide transport via ABC system (gly-pro-L) | H2O [cytosol] + ATP [cytosol] + gly-pro-L [extracellular space] => ADP [cytosol] + Phosphate [cytosol] + H+ [cytosol] + gly-pro-L [cytosol] | several | 3.A.1.5.- | (MARME_RS04060 and MARME_RS14380 and MARME_RS20860) or MARME_RS20850 or MARME_RS20855 or (MARME_RS04040 and MARME_RS19000 and MARME_RS14360) or (MARME_RS00725 and MARME_RS21710 and MARME_RS21715 and MARME_RS20840) | -
sulfate transport in via proton symport | Sulfate [extracellular space] + H+ [extracellular space] <=> Sulfate [cytosol] + H+ [cytosol] | several | 2.A.53.-.- | MARME_RS10045 and MARME_RS12445 and MARME_RS19695 | -
D-ribose transport out via ABC system | H2O [cytosol] + ATP [cytosol] + D-Ribose [cytosol] => ADP [cytosol] + Phosphate [cytosol] + H+ [cytosol] + D-Ribose [extracellular space] | several | 3.A.1.2.- | MARME_RS08180 and MARME_RS08170 and MARME_RS08175 | -
Gly-Leu ABC transporters | H2O [cytosol] + ATP [cytosol] + Gly-Leu [extracellular space] => ADP [cytosol] + Phosphate [cytosol] + H+ [cytosol] + Gly-Leu [cytosol] | several | 3.A.1.5.- | (MARME_RS04060 and MARME_RS14380 and MARME_RS20860) or MARME_RS20850 or MARME_RS20855 or (MARME_RS04040 and MARME_RS19000 and MARME_RS14360) or (MARME_RS21715 and MARME_RS21710 and MARME_RS00725 and MARME_RS20840) | -
O2 transport via diffusion | O2 [extracellular space] <=> O2 [cytosol] | several | - | - | -
choline transport via proton symport | H+ [extracellular space] + Choline [extracellular space] <=> H+ [cytosol] + Choline [cytosol] | several | - | MARME_RS20275 and MARME_RS11825 | -
Dipeptide transport via ABC system (gly-glu) | H2O [cytosol] + ATP [cytosol] + gly-glu-L [extracellular space] => ADP [cytosol] + Phosphate [cytosol] + H+ [cytosol] + gly-glu-L [cytosol] | several | - | (MARME_RS04060 and MARME_RS14380 and MARME_RS20860) or MARME_RS20850 or MARME_RS20855 or (MARME_RS04040 and MARME_RS19000 and MARME_RS14360) or (MARME_RS21710 and MARME_RS00725 and MARME_RS21715 and MARME_RS20840) | -
oligopeptide-transporting ATPase | H2O [cytosol] + ATP [cytosol] + Ala-Gln [extracellular space] => ADP [cytosol] + Phosphate [cytosol] + H+ [cytosol] + Ala-Gln [cytosol] | several | 3.6.3.23, 3.A.1.5.- | (MARME_RS04060 and MARME_RS14380 and MARME_RS20860) or MARME_RS20850 or MARME_RS20855 or (MARME_RS04040 and MARME_RS19000 and MARME_RS14360) or (MARME_RS00725 and MARME_RS21710 and MARME_RS21715 and MARME_RS20840) | -
Dipeptide transport via ABC system (met-ala) | H2O [cytosol] + ATP [cytosol] + met-L-ala-L [extracellular space] => ADP [cytosol] + Phosphate [cytosol] + H+ [cytosol] + met-L-ala-L [cytosol] | several | 3.A.1.5.- | (MARME_RS04060 and MARME_RS14380 and MARME_RS20860) or MARME_RS20850 or MARME_RS20855 or (MARME_RS04040 and MARME_RS19000 and MARME_RS14360) or (MARME_RS00725 and MARME_RS21710 and MARME_RS21715 and MARME_RS20840) | -
Dipeptide transport via ABC system (gly-asn) | H2O [cytosol] + ATP [cytosol] + gly-asn-L [extracellular space] => ADP [cytosol] + Phosphate [cytosol] + H+ [cytosol] + gly-asn-L [cytosol] | several | 3.A.1.5.- | (MARME_RS04060 and MARME_RS14380 and MARME_RS20860) or MARME_RS20850 or MARME_RS20855 or (MARME_RS04040 and MARME_RS19000 and MARME_RS14360) or (MARME_RS00725 and MARME_RS21710 and MARME_RS21715 and MARME_RS20840) | -
Octadecanoate transport via proton symport | H+ [extracellular space] + ocdca [extracellular space] <=> H+ [cytosol] + ocdca [cytosol] | several | - | MARME_RS07980 | -
oligopeptide-transporting ATPase | H2O [cytosol] + ATP [cytosol] + Ala-His [extracellular space] => ADP [cytosol] + Phosphate [cytosol] + H+ [cytosol] + Ala-His [cytosol] | several | 3.6.3.23, 3.A.1.5.- | (MARME_RS20860 and MARME_RS14380 and MARME_RS04060) or MARME_RS20850 or MARME_RS20855 or (MARME_RS04040 and MARME_RS19000 and MARME_RS14360) or (MARME_RS00725 and MARME_RS21710 and MARME_RS21715 and MARME_RS20840) | -
Myo-inositol transporter 1 | H+ [extracellular space] + L-Inositol [extracellular space] <=> H+ [cytosol] + L-Inositol [cytosol] | several | - | MARME_RS15595 | -
CO2 transporter via diffusion | CO2 [extracellular space] <=> CO2 [cytosol] | several | - | - | -
cobalt transport in/out via permease (no H+) | Co2+ [extracellular space] => Co2+ [cytosol] | several | - | - | -
transport of 4-hydroxybenzyl alcohol [extraorganism-cytosol](passive) | 4-Hydroxy-benzylalcohol [cytosol] => 4-Hydroxy-benzylalcohol [extracellular space] | several | - | - | -
Copper transport via ABC system | H2O [cytosol] + ATP [cytosol] + Cu2+ [extracellular space] => ADP [cytosol] + Phosphate [cytosol] + Cu2+ [cytosol] + H+ [cytosol] | several | - | MARME_RS11185 | -
Copper-transporting ATPase | H2O [cytosol] + ATP [cytosol] + Cu2+ [cytosol] => ADP [cytosol] + Phosphate [cytosol] + Cu2+ [extracellular space] + H+ [cytosol] | several | 3.6.3.-, 3.6.3.4, 3.A.3.-.- | MARME_RS11185 | -

Subsystem: Transport